Reactions with no subsystem in Lactobacillus delbrueckii subsp. lactis (part 1 of 2)
Subsystem of Lactobacillus delbrueckii subsp. lactis (Tjmoutinho/Lactobacillus), a genome-scale metabolic model of Lactobacillus delbrueckii subsp. lactis. It holds 267 reactions and 183 genes.

- H2O + N-Acyl-L-aspartate <=> L-Aspartate + Carboxylic acid in the cytosol. N-Acyl-L-aspartate amidohydrolase (EC 3.5.1.15), encoded by 29397_._19_._peg_._332.
- H2O + gly-asp-L <=> Glycine + L-Aspartate in the cytosol. aminopeptidase (EC 3.4.13.18), encoded by 29397_._19_._peg_._592 or 29397_._19_._peg_._1484.
- H2O + Gly-Phe <=> Glycine + L-Phenylalanine in the cytosol. Gly-Phe aminopeptidase (EC 3.4.11.2), encoded by 29397_._19_._peg_._592 or 29397_._19_._peg_._1484.
- H2O + L-alanylglycine <=> Glycine + L-Alanine in the cytosol. aminopeptidase (EC 3.4.13.18), encoded by 29397_._19_._peg_._592 or 29397_._19_._peg_._1484.
- H2O + Gly-Tyr <=> Glycine + L-Tyrosine in the cytosol. Gly-Try aminopeptidase (EC 3.4.11.2), encoded by 29397_._19_._peg_._592 or 29397_._19_._peg_._1484.
- H2O + Gly-Gln <=> Glycine + L-Glutamine in the cytosol. aminopeptidase (EC 3.4.13.18), encoded by 29397_._19_._peg_._592 or 29397_._19_._peg_._1484.
- H2O + Gly-Cys <=> Glycine + L-Cysteine in the cytosol. Gly-Cys aminopeptidase (EC 3.4.11.2), encoded by 29397_._19_._peg_._592 or 29397_._19_._peg_._1484.
- H2O + gly-glu-L <=> L-Glutamate + Glycine in the cytosol. methionyl aminopeptidase, encoded by 29397_._19_._peg_._592 or 29397_._19_._peg_._1484.
- ATP + L-Glutamate + 10-Formyltetrahydrofolate => ADP + Phosphate + H+ + 10-Formyl-THF-L-glutamate in the cytosol. 10-Formyltetrahydrofolate:L-glutamate ligase (ADP-forming) (EC 6.3.2.12, 6.3.2.17), encoded by (29397_._19_._peg_._752 or 29397_._19_._peg_._991) and (29397_._19_._peg_._752 or 29397_._19_._peg_._991).
- H2O + ala-L-glu-L <=> L-Glutamate + L-Alanine in the cytosol. methionyl aminopeptidase, encoded by 29397_._19_._peg_._592 or 29397_._19_._peg_._1484.
- ATP + L-Glutamate + H+ <=> ADP + L-Glutamyl 1-phosphate in the cytosol. ATP:L-glutamate 1-phosphotransferase (EC 2.7.2.13), encoded by 29397_._19_._peg_._667.
- 41.2914 ATP + 0.00793966 NAD + 0.00793966 NADP + 0.00793966 CoA + 0.00793966 FAD + 0.00793966 Pyridoxal phosphate + 0.00793966 S-Adenosyl-L-methionine + 0.261005 L-Glutamate + 0.00793966 Heme + 0.00793966 Mn2+ + 0.409331 Glycine + 0.00793966 Zn2+ + 0.267561 L-Alanine + 0.0424026 GTP + 0.323695 L-Lysine + 0.148326 L-Aspartate + 0.00793966 GSH + 0.00793966 Sulfate + 0.193398 L-Arginine + 0.0261242 CTP + 0.261005 L-Glutamine + 0.216753 L-Serine + 0.00793966 TPP + 0.00793966 Cu2+ + 0.113498 L-Methionine + 0.0282247 UTP + 0.00793966 Ca2+ + 0.0544956 L-Tryptophan + 0.176189 L-Phenylalanine + 41.257 H+ + 0.11104 L-Tyrosine + 0.056954 L-Cysteine + 0.00793966 Tetrahydrofolate + 0.00793966 Cl- + 0.34746 L-Leucine + 0.0136948 dATP + 0.00793966 Putrescine + 0.0819482 L-Histidine + 0.161028 L-Proline + 0.148326 L-Asparagine + 0.00793966 Co2+ + 0.307716 L-Valine + 0.186842 L-Threonine + 0.00793966 Calomide + 0.00793966 10-Formyltetrahydrofolate + 0.00793966 K+ + 0.00793966 Riboflavin + 0.0131788 dGTP + 0.00793966 Mg + 0.00793966 Spermidine + 0.270429 L-Isoleucine + 0.00793966 5-Methyltetrahydrofolate + 0.0131788 dCTP + 0.0136948 TTP + 0.00793966 Siroheme + 0.00180606 Bactoprenyl diphosphate + 0.00793966 Fe2+ + 0.00793966 fe3 + 0.00180606 tcam + 0.00793966 ACP + 0.00793966 2-Demethylmenaquinone 8 + 0.00793966 Menaquinone 8 + 0.00858713 phosphatidylethanolamine dioctadecanoyl + 0.00858713 Phosphatidylglycerol dioctadecanoyl + 0.00793966 Ubiquinone-8 + 0.00180606 Peptidoglycan polymer (n subunits) + 0.00180606 glycerol teichoic acid (n=45), linked, unsubstituted + 0.00180606 glycerol teichoic acid (n=45), linked, D-ala substituted + 0.00180606 glycerol teichoic acid (n=45), linked, glucose substituted + 0.00858713 Diisoheptadecanoylphosphatidylethanolamine + 0.00858713 Dianteisoheptadecanoylphosphatidylethanolamine + 0.00858713 Diisoheptadecanoylphosphatidylglycerol + 0.00858713 Dianteisoheptadecanoylphosphatidylglycerol + 0.00180606 Stearoyllipoteichoic acid (n=24), linked, unsubstituted + 0.00180606 Isoheptadecanoyllipoteichoic acid (n=24), linked, unsubstituted + 0.00180606 Anteisoheptadecanoyllipoteichoic acid (n=24), linked, unsubstituted + 0.00180606 Stearoyllipoteichoic acid (n=24), linked, glucose substituted + 0.00180606 Isoheptadecanoyllipoteichoic acid (n=24), linked, glucose substituted + 0.00180606 Anteisoheptadecanoyllipoteichoic acid (n=24), linked, glucose substituted + 0.00180606 Stearoyllipoteichoic acid (n=24), linked, N-acetyl-D-glucosamine + 0.00180606 Isoheptadecanoyllipoteichoic acid (n=24), linked, N-acetyl-D-glucosamine + 0.00180606 Anteisoheptadecanoyllipoteichoic acid (n=24), linked, N-acetyl-D-glucosamine + 0.00180606 Stearoyllipoteichoic acid (n=24), linked, D-alanine substituted + 0.00180606 Isoheptadecanoyllipoteichoic acid (n=24), linked, D-alanine substituted + 0.00180606 Anteisoheptadecanoyllipoteichoic acid (n=24), linked, D-alanine substituted + 0.00858713 Stearoylcardiolipin (B. subtilis) + 0.00858713 Isoheptadecanoylcardiolipin (B. subtilis) + 0.00858713 Anteisoheptadecanoylcardiolipin (B. subtilis) + Protein biosynthesis + DNA replication + RNA transcription => 45.354 H2O + 41.257 ADP + 41.2491 Phosphate + 0.184894 PPi + 0.00793966 Dimethylbenzimidazole + 0.00793966 Cobinamide + Biomass + 0.00793966 apo-ACP + 0.00722423 Peptidoglycan polymer (n-1 subunits) in the cytosol. GramPositiveBiomass auto biomass, no gene assigned.
- Undecaprenyl-diphospho-N-acetylmuramoyl--N-acetylglucosamine-L-ala-D-glu-meso-2-6-diaminopimeloyl-D-ala-D-ala + Peptidoglycan polymer (n-1 subunits) <=> Bactoprenyl diphosphate + Peptidoglycan polymer (n subunits) in the cytosol. Peptidoglycan subunit synthesis, encoded by 29397_._19_._peg_._1038 or 29397_._19_._peg_._1550.
- Prenol-45n teichoic acid-alanine substituted + Peptidoglycan polymer (n-1 subunits) => H+ + Undecaprenylphosphate + glycerol teichoic acid (n=45), linked, D-ala substituted in the cytosol. Teichoic acid (D-alanine substituted) export (EC 3.6.3.40), no gene assigned.
- Prenol-45n teichoic acid + Peptidoglycan polymer (n-1 subunits) => H+ + Undecaprenylphosphate + glycerol teichoic acid (n=45), linked, unsubstituted in the cytosol. Teichoic acid (unsubstituted) export (EC 3.6.3.40), no gene assigned.
- Prenol-45n teichoic acid-glucose substituted + Peptidoglycan polymer (n-1 subunits) => H+ + Undecaprenylphosphate + glycerol teichoic acid (n=45), linked, glucose substituted in the cytosol. Teichoic acid (glucose substituted) export (EC 3.6.3.40), no gene assigned.
- H2O + ala-L-Thr-L <=> L-Alanine + L-Threonine in the cytosol. methionyl aminopeptidase, encoded by 29397_._19_._peg_._592 or 29397_._19_._peg_._1484.
- H2O + Ala-Gln <=> L-Alanine + L-Glutamine in the cytosol. aminopeptidase (EC 3.4.13.18), encoded by 29397_._19_._peg_._592 or 29397_._19_._peg_._1484.
- H2O + ala-L-asp-L <=> L-Alanine + L-Aspartate in the cytosol. aminopeptidase (EC 3.4.13.18), encoded by 29397_._19_._peg_._592 or 29397_._19_._peg_._1484.
- H2O + Ala-His <=> L-Alanine + L-Histidine in the cytosol. aminopeptidase (EC 3.4.13.18), encoded by 29397_._19_._peg_._592 or 29397_._19_._peg_._1484.
- H2O + H+ + met-L-ala-L <=> L-Alanine + L-Methionine in the cytosol. methionyl aminopeptidase, encoded by 29397_._19_._peg_._592 or 29397_._19_._peg_._1484.
- H2O + Gly-Met <=> Glycine + L-Methionine in the cytosol. aminopeptidase (EC 3.4.13.18), encoded by 29397_._19_._peg_._592 or 29397_._19_._peg_._1484.
- H2O + Gly-Leu <=> Glycine + L-Leucine in the cytosol. Gly-Leu aminopeptidase (EC 3.4.11.2), encoded by 29397_._19_._peg_._592 or 29397_._19_._peg_._1484.
- H2O + Glycodeoxycholate <=> Glycine + Deoxycholate in the cytosol. Glycodeoxycholate amidohydrolase (EC 3.5.1.24), encoded by 29397_._19_._peg_._256 or 29397_._19_._peg_._469.
- H2O + gly-asn-L <=> Glycine + L-Asparagine in the cytosol. methionyl aminopeptidase, encoded by 29397_._19_._peg_._592 or 29397_._19_._peg_._1484.
- H2O + Taurodeoxycholate <=> Taurine + Deoxycholate in the cytosol. Taurodeoxycholate amidohydrolase (EC 3.5.1.24), encoded by 29397_._19_._peg_._256 or 29397_._19_._peg_._469.
- ATP + L-Tyrosine + L-Cysteine + 1-deoxy-D-xylulose5-phosphate => H2O + CO2 + PPi + AMP + L-Alanine + 2 H+ + 4-Methyl-5--2-phosphoethyl-thiazole + 4-Hydroxy-benzylalcohol in the cytosol. thiazole phosphate synthesis, encoded by 29397_._19_._peg_._778.
- Succinate + H+ + Cystathionine <=> L-Cysteine + O-Succinyl-L-homoserine in the cytosol. O-Succinyl-L-homoserine succinate-lyase (adding cysteine) (EC 2.5.1.48), encoded by 29397_._19_._peg_._1488.
- H2O + O-Acylcarnitine <=> Carboxylic acid + H+ + Carnitine in the cytosol. O-Acylcarnitine acylhydrolase (EC 3.1.1.28), encoded by 29397_._19_._peg_._623.
- 24 CDPglycerol + Diglucosyl-1,2 diisohexadecanoylglycerol <=> 24 CMP + 24 H+ + Isohexadecanoyllipoteichoic acid (n=24), linked, unsubstituted in the cytosol. isohexadecanoyl-lipoteichoic acid synthesis (n=24), linked, unsubstituted (EC 2.7.8.12), encoded by 29397_._19_._peg_._458.
- 24 ATP + 24 D-Alanine + Isohexadecanoyllipoteichoic acid (n=24), linked, unsubstituted => 24 PPi + 24 AMP + 48 H+ + Isohexadecanoyllipoteichoic acid (n=24), linked, D-alanine substituted in the cytosol. isohexadecanoyl-lipoteichoic acid synthesis (n=24), unlinked, D-alanine substituted, encoded by 29397_._19_._peg_._2148.
- 24 UDP-glucose + Isohexadecanoyllipoteichoic acid (n=24), linked, unsubstituted <=> 24 UDP + Isohexadecanoyllipoteichoic acid (n=24), linked, glucose substituted in the cytosol. isohexadecanoyl-lipoteichoic acid synthesis (n=24), linked, glucose substituted (EC 2.4.1.52), encoded by 29397_._19_._peg_._461.
- NAD + (S,S)-2,3-Butanediol <=> NADH + H+ + (S)-Acetoin in the cytosol. (S,S)-Butane-2,3-diol:NAD+ oxidoreductase, encoded by 29397_._19_._peg_._1334.
- CoA + Myristoyl-ACP <=> Myristoyl-CoA + ACP in the cytosol. [Acyl-carrier-protein] acetyltransferase, encoded by 29397_._19_._peg_._926.
- CoA + H+ + Octodecanoyl-ACP <=> strcoa + ACP in the cytosol. stearyl-ACP:[acyl-carrier-protein] transferase (EC 2.3.1.3), encoded by 29397_._19_._peg_._926.
- CoA + 2 H+ + 13-methyl-tetra-decanoyl-ACP <=> fa3coa + ACP in the cytosol. 13-methyl-tetra-decanoyl-ACP:[acyl-carrier-protein] transferase (EC 2.3.1.0), encoded by 29397_._19_._peg_._926.
- 2-Methylbutyryl-CoA + ACP <=> CoA + H+ + 2-methylbutyryl-ACP in the cytosol. 2-methylbutanoyl-CoA:[acyl-carrier-protein] transferase (EC 2.3.1.0), encoded by 29397_._19_._peg_._926.
- Malonyl-acyl-carrierprotein- + 2-methylbutyryl-ACP => CO2 + ACP + 4-methyl-3-oxo-hexanoyl-ACP in the cytosol. 4-methyl-3-oxo-hexanoyl-ACP:malonyl-[acyl-carrier-protein] C-acyltransferase (decarboxylating) (EC 2.3.1.0), encoded by 29397_._19_._peg_._924 and 29397_._19_._peg_._928.
- Isobutyryl-CoA + ACP <=> CoA + H+ + isobutyryl-ACP in the cytosol. 2-methylpropionyl-CoA:[acyl-carrier-protein] transferase (EC 2.3.1.0), encoded by 29397_._19_._peg_._926.
- Malonyl-acyl-carrierprotein- + isobutyryl-ACP => CO2 + ACP + 4-methyl-3-oxo-pentanoyl-ACP in the cytosol. 2-methylpropionyl-ACP:malonyl-[acyl-carrier-protein] C-acyltransferase (decarboxylating) (EC 2.3.1.0), encoded by 29397_._19_._peg_._924 and 29397_._19_._peg_._928.
- CoA + 2 H+ + 14-methyl-hexa-decanoyl-ACP <=> fa12coa + ACP in the cytosol. 14-methyl-hexa-decanoyl-ACP:[acyl-carrier-protein] transferase (EC 2.3.1.0), encoded by 29397_._19_._peg_._926.
- Glycerol-3-phosphate + fa12coa => CoA + 1-anteisoheptadecanoyl-sn-glycerol 3-phosphate in the cytosol. anteisoheptadecanoyl-glycerol-3-phosphate O-acyltransferase (EC 2.3.1.15), no gene assigned.
- fa12coa + 1-anteisoheptadecanoyl-sn-glycerol 3-phosphate => CoA + H+ + 1,2-dianteisoheptadecanoyl-sn-glycerol 3-phosphate in the cytosol. anteisoheptadecanoyl-1-acylglycerol-3-phosphate O-acyltransferase (EC 2.3.1.51), no gene assigned.
- CTP + 1,2-dianteisoheptadecanoyl-sn-glycerol 3-phosphate <=> PPi + H+ + CDP-1,2-dianteisoheptadecanoylglycerol in the cytosol. anteisoheptadecanoyl-phosphatidate cytidylyltransferase (EC 2.7.7.41), encoded by 29397_._19_._peg_._1346.
- Glycerol-3-phosphate + CDP-1,2-dianteisoheptadecanoylglycerol <=> CMP + Dianteisoheptadecanoylphosphatidylglycerophosphate in the cytosol. anteisoheptadecanoyl-CDPdiacylglycerol:sn-glycerol-3-phosphate 3-phosphatidyltransferase (EC 2.7.8.5), encoded by 29397_._19_._peg_._633.
- H2O + Dianteisoheptadecanoylphosphatidylglycerophosphate => Phosphate + H+ + Dianteisoheptadecanoylphosphatidylglycerol in the cytosol. anteisoheptadecanoyl-Phosphatidylglycerophosphate phosphohydrolase (EC 3.1.3.27), no gene assigned.
- 2 Dianteisoheptadecanoylphosphatidylglycerol => Glycerol + Anteisoheptadecanoylcardiolipin (B. subtilis) in the cytosol. anteisoheptadecanoyl-cardiolipin synthase, no gene assigned.
- H2O + Glycerophosphoglycerol <=> H+ + Glycerol-3-phosphate + Glycerol in the cytosol. Glycerophosphodiester phosphodiesterase (Glycerophosphoglycerol) (EC 3.1.4.46), encoded by 29397_._19_._peg_._1903 or 29397_._19_._peg_._1906 or 29397_._19_._peg_._1907 or 29397_._19_._peg_._1908.
- Glycerol-3-phosphate + CDP-1,2-diisopentadecanoylglycerol <=> CMP + Diisopentadecanoylphosphatidylglycerophosphate in the cytosol. isopentadecanoyl-CDPdiacylglycerol:sn-glycerol-3-phosphate 3-phosphatidyltransferase (EC 2.7.8.5), encoded by 29397_._19_._peg_._633.
- Glycerol-3-phosphate + CDP-1,2-dianteisopentadecanoylglycerol <=> CMP + Dianteisopentadecanoylphosphatidylglycerophosphate in the cytosol. anteisopentadecanoyl-CDPdiacylglycerol:sn-glycerol-3-phosphate 3-phosphatidyltransferase (EC 2.7.8.5), encoded by 29397_._19_._peg_._633.
- Glycerol-3-phosphate + CDP-1,2-dihexadecanoylglycerol <=> CMP + Phosphatidylglycerophosphate dihexadecanoyl in the cytosol. Phosphatidylglycerol synthase (n-C16:0) (EC 2.7.8.5), encoded by 29397_._19_._peg_._633.
- Glycerol-3-phosphate + CDP-1,2-dioctadec-11-enoylglycerol <=> CMP + Phosphatidylglycerophosphate dioctadec-11-enoyl in the cytosol. Phosphatidylglycerol synthase (n-C18:1) (EC 2.7.8.5), encoded by 29397_._19_._peg_._633.
- Glycerol-3-phosphate + CDP-1,2-diisohexadecanoylglycerol <=> CMP + Diisohexadecanoylphosphatidylglycerophosphate in the cytosol. isohexadecanoyl-CDPdiacylglycerol:sn-glycerol-3-phosphate 3-phosphatidyltransferase (EC 2.7.8.5), encoded by 29397_._19_._peg_._633.
- Glycerol-3-phosphate + CDP-1,2-dioctadecanoylglycerol <=> CMP + Phosphatidylglycerophosphate dioctadecanoyl in the cytosol. Phosphatidylglycerol synthase (n-C18:0) (EC 2.7.8.5), encoded by 29397_._19_._peg_._633.
- Glycerol-3-phosphate + CDP-1,2-ditetradec-7-enoylglycerol <=> CMP + Phosphatidylglycerophosphate ditetradec-7-enoyl in the cytosol. Phosphatidylglycerol synthase (n-C14:1) (EC 2.7.8.5), encoded by 29397_._19_._peg_._633.
- Glycerol-3-phosphate + CDP-1,2-ditetradecanoylglycerol <=> CMP + Phosphatidylglycerophosphate ditetradecanoyl in the cytosol. Phosphatidylglycerol synthase (n-C14:0) (EC 2.7.8.5), encoded by 29397_._19_._peg_._633.
- Glycerol-3-phosphate + CDP-1,2-diisoheptadecanoylglycerol <=> CMP + Diisoheptadecanoylphosphatidylglycerophosphate in the cytosol. isoheptadecanoyl-CDPdiacylglycerol:sn-glycerol-3-phosphate 3-phosphatidyltransferase (EC 2.7.8.5), encoded by 29397_._19_._peg_._633.
- H2O + Diisoheptadecanoylphosphatidylglycerophosphate => Phosphate + H+ + Diisoheptadecanoylphosphatidylglycerol in the cytosol. isoheptadecanoyl-Phosphatidylglycerophosphate phosphohydrolase (EC 3.1.3.27), no gene assigned.
- 2 Diisoheptadecanoylphosphatidylglycerol => Glycerol + Isoheptadecanoylcardiolipin (B. subtilis) in the cytosol. isoheptadecanoyl-cardiolipin synthase, no gene assigned.
- Glycerol-3-phosphate + CDP-1,2-diisotetradecanoylglycerol <=> CMP + Diisotetradecanoylphosphatidylglycerophosphate in the cytosol. isotetradecanoyl-CDPdiacylglycerol:sn-glycerol-3-phosphate 3-phosphatidyltransferase (EC 2.7.8.5), encoded by 29397_._19_._peg_._633.
- Glycerol-3-phosphate + CDP-1,2-didodecanoylglycerol <=> CMP + Phosphatidylglycerophosphate didodecanoyl in the cytosol. Phosphatidylglycerol synthase (n-C12:0) (EC 2.7.8.5), encoded by 29397_._19_._peg_._633.
- Glycerol-3-phosphate + CDP-1,2-dihexadec-9-enoylglycerol <=> CMP + Phosphatidylglycerophosphate dihexadec-9-enoyl in the cytosol. Phosphatidylglycerol synthase (n-C16:1) (EC 2.7.8.5), encoded by 29397_._19_._peg_._633.
- Glycerol-3-phosphate + fa11coa => CoA + 1-isoheptadecanoyl-sn-glycerol 3-phosphate in the cytosol. isoheptadecanoyl-glycerol-3-phosphate O-acyltransferase (EC 2.3.1.15), no gene assigned.
- fa11coa + 1-isoheptadecanoyl-sn-glycerol 3-phosphate => CoA + H+ + 1,2-diisoheptadecanoyl-sn-glycerol 3-phosphate in the cytosol. isoheptadecanoyl-1-acylglycerol-3-phosphate O-acyltransferase (EC 2.3.1.51), no gene assigned.
- CTP + 1,2-diisoheptadecanoyl-sn-glycerol 3-phosphate <=> PPi + H+ + CDP-1,2-diisoheptadecanoylglycerol in the cytosol. isoheptadecanoyl-phosphatidate cytidylyltransferase (EC 2.7.7.41), encoded by 29397_._19_._peg_._1346.
- L-Serine + CDP-1,2-diisoheptadecanoylglycerol => CMP + 2 H+ + Diisoheptadecanoylphosphatidylserine in the cytosol. isoheptadecanoyl-CDPdiacylglycerol-serine O-phosphatidyltransferase (EC 2.7.8.8), no gene assigned.
- 2 H+ + Diisoheptadecanoylphosphatidylserine => CO2 + Diisoheptadecanoylphosphatidylethanolamine in the cytosol. isoheptadecanoyl-phosphatidylserine decarboxylase (EC 4.1.1.65), no gene assigned.
- H2O + 1,2-diisoheptadecanoyl-sn-glycerol 3-phosphate => Phosphate + H+ + 1,2-Diisoheptadecanoyl-sn-glycerol in the cytosol. isoheptadecanoyl-phosphatidic acid phosphatase (EC 3.1.3.4), no gene assigned.
- UDP-glucose + 1,2-Diisoheptadecanoyl-sn-glycerol => UDP + Monoglucosyl-1,2 diisoheptadecanoylglycerol in the cytosol. isoheptadecanoyl-UDP-glucosyltransferase (monoglucosyl), no gene assigned.
- UDP-glucose + Monoglucosyl-1,2 diisoheptadecanoylglycerol => UDP + Diglucosyl-1,2 diisoheptadecanoylglycerol in the cytosol. isoheptadecanoyl-UDP-glucosyltransferase (diglucosyl), no gene assigned.
- 24 CDPglycerol + Diglucosyl-1,2 diisoheptadecanoylglycerol <=> 24 CMP + 24 H+ + Isoheptadecanoyllipoteichoic acid (n=24), linked, unsubstituted in the cytosol. isoheptadecanoyl-lipoteichoic acid synthesis (n=24), linked, unsubstituted (EC 2.7.8.12), encoded by 29397_._19_._peg_._458.
- 24 UDP-glucose + Isoheptadecanoyllipoteichoic acid (n=24), linked, unsubstituted <=> 24 UDP + Isoheptadecanoyllipoteichoic acid (n=24), linked, glucose substituted in the cytosol. isoheptadecanoyl-lipoteichoic acid synthesis (n=24), linked, glucose substituted (EC 2.4.1.52), encoded by 29397_._19_._peg_._461.
- 24 ATP + 24 D-Alanine + Isoheptadecanoyllipoteichoic acid (n=24), linked, unsubstituted => 24 PPi + 24 AMP + 48 H+ + Isoheptadecanoyllipoteichoic acid (n=24), linked, D-alanine substituted in the cytosol. isoheptadecanoyl-lipoteichoic acid synthesis (n=24), unlinked, D-alanine substituted, encoded by 29397_._19_._peg_._2148.
- 24 UDP-N-acetylglucosamine + Isoheptadecanoyllipoteichoic acid (n=24), linked, unsubstituted => 24 UDP + Isoheptadecanoyllipoteichoic acid (n=24), linked, N-acetyl-D-glucosamine in the cytosol. isoheptadecanoyl-lipoteichoic acid synthesis (n=24), linked, N-acetylglucosamine substituted (EC 2.7.8.-), no gene assigned.
- 2 H+ + Glycerol-3-phosphate + ocdca => H2O + 2-octadecanoyl-sn-glycerol 3-phosphate in the cytosol. Lysophospholipase L2 (2-acylglycerophosphotidate, n-C18:0) (EC 3.1.1.5), no gene assigned.
- H+ + ocdca + 2-octadecanoyl-sn-glycerol 3-phosphate => H2O + 1,2-dioctadecanoyl-sn-glycerol 3-phosphate in the cytosol. Phospholipase A1 (phosphatidate, n-C18:0) (periplasm) (EC 3.1.1.32), no gene assigned.
- CTP + 1,2-dioctadecanoyl-sn-glycerol 3-phosphate <=> PPi + H+ + CDP-1,2-dioctadecanoylglycerol in the cytosol. CDP-diacylglycerol synthetase (n-C18:0) (EC 2.7.7.41), encoded by 29397_._19_._peg_._1346.
- H2O + 1,2-dioctadecanoyl-sn-glycerol 3-phosphate => Phosphate + H+ + 1,2-Diacyl-sn-glycerol dioctadecanoyl in the cytosol. Phosphatidate phosphatase (n-C18:0) (EC 3.1.3.4), no gene assigned.
- UDP-glucose + 1,2-Diacyl-sn-glycerol dioctadecanoyl => UDP + Monoglucosyl-1,2 distearoylglycerol in the cytosol. stearoyl-UDP-glucosyltransferase (monoglucosyl), no gene assigned.
- UDP-glucose + Monoglucosyl-1,2 distearoylglycerol => UDP + Diglucosyl-1,2 distearoylglycerol in the cytosol. stearoyl-UDP-glucosyltransferase (diglucosyl), no gene assigned.
- 24 CDPglycerol + Diglucosyl-1,2 distearoylglycerol <=> 24 CMP + 24 H+ + Stearoyllipoteichoic acid (n=24), linked, unsubstituted in the cytosol. stearoyl-lipoteichoic acid synthesis (n=24), linked, unsubstituted (EC 2.7.8.12), encoded by 29397_._19_._peg_._458.
- 24 UDP-glucose + Stearoyllipoteichoic acid (n=24), linked, unsubstituted <=> 24 UDP + Stearoyllipoteichoic acid (n=24), linked, glucose substituted in the cytosol. stearoyl-lipoteichoic acid synthesis (n=24), linked, glucose substituted (EC 2.4.1.52), encoded by 29397_._19_._peg_._461.
- 24 ATP + 24 D-Alanine + Stearoyllipoteichoic acid (n=24), linked, unsubstituted => 24 PPi + 24 AMP + 48 H+ + Stearoyllipoteichoic acid (n=24), linked, D-alanine substituted in the cytosol. stearoyl-lipoteichoic acid synthesis (n=24), unlinked, D-alanine substituted, encoded by 29397_._19_._peg_._2148.
- 24 UDP-N-acetylglucosamine + Stearoyllipoteichoic acid (n=24), linked, unsubstituted => 24 UDP + Stearoyllipoteichoic acid (n=24), linked, N-acetyl-D-glucosamine in the cytosol. stearoyl-lipoteichoic acid synthesis (n=24), linked, N-acetylglucosamine substituted (EC 2.7.8.-), no gene assigned.
- L-Serine + CDP-1,2-dianteisoheptadecanoylglycerol => CMP + 2 H+ + Dianteisoheptadecanoylphosphatidylserine in the cytosol. anteisoheptadecanoyl-CDPdiacylglycerol-serine O-phosphatidyltransferase (EC 2.7.8.8), no gene assigned.
- 2 H+ + Dianteisoheptadecanoylphosphatidylserine => CO2 + Dianteisoheptadecanoylphosphatidylethanolamine in the cytosol. anteisoheptadecanoyl-phosphatidylserine decarboxylase (EC 4.1.1.65), no gene assigned.
- H2O + 1,2-dianteisoheptadecanoyl-sn-glycerol 3-phosphate => Phosphate + H+ + 1,2-Dianteisoheptadecanoyl-sn-glycerol in the cytosol. anteisoheptadecanoyl-phosphatidic acid phosphatase (EC 3.1.3.4), no gene assigned.
- UDP-glucose + 1,2-Dianteisoheptadecanoyl-sn-glycerol => UDP + Monoglucosyl-1,2 dianteisoheptadecanoylglycerol in the cytosol. anteisoheptadecanoyl-UDP-glucosyltransferase (monoglucosyl), no gene assigned.
- UDP-glucose + Monoglucosyl-1,2 dianteisoheptadecanoylglycerol => UDP + Diglucosyl-1,2 dianteisoheptadecanoylglycerol in the cytosol. anteisoheptadecanoyl-UDP-glucosyltransferase (diglucosyl), no gene assigned.
- 24 CDPglycerol + Diglucosyl-1,2 dianteisoheptadecanoylglycerol <=> 24 CMP + 24 H+ + Anteisoheptadecanoyllipoteichoic acid (n=24), linked, unsubstituted in the cytosol. anteisoheptadecanoyl-lipoteichoic acid synthesis (n=24), linked, unsubstituted (EC 2.7.8.12), encoded by 29397_._19_._peg_._458.
- 24 UDP-glucose + Anteisoheptadecanoyllipoteichoic acid (n=24), linked, unsubstituted <=> 24 UDP + Anteisoheptadecanoyllipoteichoic acid (n=24), linked, glucose substituted in the cytosol. anteisoheptadecanoyl-lipoteichoic acid synthesis (n=24), linked, glucose substituted (EC 2.4.1.52), encoded by 29397_._19_._peg_._461.
- 24 ATP + 24 D-Alanine + Anteisoheptadecanoyllipoteichoic acid (n=24), linked, unsubstituted => 24 PPi + 24 AMP + 48 H+ + Anteisoheptadecanoyllipoteichoic acid (n=24), linked, D-alanine substituted in the cytosol. anteisoheptadecanoyl-lipoteichoic acid synthesis (n=24), unlinked, D-alanine substituted, encoded by 29397_._19_._peg_._2148.
- 24 UDP-N-acetylglucosamine + Anteisoheptadecanoyllipoteichoic acid (n=24), linked, unsubstituted => 24 UDP + Anteisoheptadecanoyllipoteichoic acid (n=24), linked, N-acetyl-D-glucosamine in the cytosol. anteisoheptadecanoyl-lipoteichoic acid synthesis (n=24), linked, N-acetylglucosamine substituted (EC 2.7.8.-), no gene assigned.
- CoA + 2 H+ + 12-methyl-tetra-decanoyl-ACP <=> fa4coa + ACP in the cytosol. 12-methyl-tetra-decanoyl-ACP:[acyl-carrier-protein] transferase (EC 2.3.1.0), encoded by 29397_._19_._peg_._926.
- CoA + 2 H+ + 12-methyl-tridecanoyl-ACP <=> fa1coa + ACP in the cytosol. 12-methyl-tridecanoyl-ACP:[acyl-carrier-protein] transferase (EC 2.3.1.0), encoded by 29397_._19_._peg_._926.
- CoA + 2 H+ + 15-methyl-hexa-decanoyl-ACP <=> fa11coa + ACP in the cytosol. 15-methyl-hexa-decanoyl-ACP:[acyl-carrier-protein] transferase (EC 2.3.1.0), encoded by 29397_._19_._peg_._926.
- CoA + 2 H+ + 14-methyl-pentadecanoyl-ACP <=> fa6coa + ACP in the cytosol. 14-methyl-pentadecanoyl-ACP:[acyl-carrier-protein] transferase (EC 2.3.1.0), encoded by 29397_._19_._peg_._926.
- Isovaleryl-CoA + ACP <=> CoA + H+ + isovaleryl-ACP in the cytosol. 3-methylbutanoyl-CoA:[acyl-carrier-protein] transferase (EC 2.3.1.0), encoded by 29397_._19_._peg_._926.
- Malonyl-acyl-carrierprotein- + isovaleryl-ACP => CO2 + ACP + 5-methyl-3-oxo-hexanoyl-ACP in the cytosol. 3-methylbutanoyl-ACP:malonyl-[acyl-carrier-protein] C-acyltransferase (decarboxylating) (EC 2.3.1.0), encoded by 29397_._19_._peg_._924 and 29397_._19_._peg_._928.
- NADPH + H+ + 5-methyl-3-oxo-hexanoyl-ACP => NADP + 5-methyl-3-hydroxy-hexanoyl-ACP in the cytosol. 5-methyl-3-oxo-hexanoyl-ACP:NADP+ oxidoreductase (EC 1.1.1.0), no gene assigned.
- 5-methyl-3-hydroxy-hexanoyl-ACP => H2O + 5-methyl-trans-hex-2-enoyl-ACP in the cytosol. 5-methyl-3-hydroxy-hexanoyl-ACP hydro-lyase (EC 4.2.1.0), no gene assigned.
- NADH + H+ + 5-methyl-trans-hex-2-enoyl-ACP => NAD + 5-methyl-hexanoyl-ACP in the cytosol. 5-methyl-trans-hex-2-enoyl-ACP:NAD+ oxidoreductase (A-specific) (EC 1.3.1.0), encoded by 29397_._19_._peg_._934.
- Malonyl-acyl-carrierprotein- + 5-methyl-hexanoyl-ACP => CO2 + ACP + 7-methyl-3-oxo-octanoyl-ACP in the cytosol. 5-methyl-hexanoyl-ACP:malonyl-[acyl-carrier-protein] C-acyltransferase (decarboxylating) (EC 2.3.1.0), encoded by 29397_._19_._peg_._924 and 29397_._19_._peg_._928.
- NADPH + H+ + 7-methyl-3-oxo-octanoyl-ACP => NADP + 7-methyl-3-hydroxy-octanoyl-ACP in the cytosol. 7-methyl-3-oxo-octanoyl-ACP:NADP+ oxidoreductase (EC 1.1.1.0), no gene assigned.
- 7-methyl-3-hydroxy-octanoyl-ACP => H2O + 7-methyl-trans-oct-2-enoyl-ACP in the cytosol. 7-methyl-3-hydroxy-octanoyl-ACP hydro-lyase (EC 4.2.1.0), no gene assigned.
- NADH + H+ + 7-methyl-trans-oct-2-enoyl-ACP => NAD + 7-methyl-octanoyl-ACP in the cytosol. 7-methyl-trans-oct-2-enoyl-ACP:NAD+ oxidoreductase (A-specific) (EC 1.3.1.0), encoded by 29397_._19_._peg_._934.
- Malonyl-acyl-carrierprotein- + 7-methyl-octanoyl-ACP => CO2 + ACP + 9-methyl-3-oxo-decanoyl-ACP in the cytosol. 7-methyl-octanoyl-ACP:malonyl-[acyl-carrier-protein] C-acyltransferase (decarboxylating) (EC 2.3.1.0), encoded by 29397_._19_._peg_._924 and 29397_._19_._peg_._928.
- NADPH + H+ + 9-methyl-3-oxo-decanoyl-ACP => NADP + 9-methyl-3-hydroxy-decanoyl-ACP in the cytosol. 9-methyl-3-oxo-decanoyl-ACP:NADP+ oxidoreductase (EC 1.1.1.0), no gene assigned.
- 9-methyl-3-hydroxy-decanoyl-ACP => H2O + 9-methyl-trans-dec-2-enoyl-ACP in the cytosol. 9-methyl-3-hydroxy-decanoyl-ACP hydro-lyase (EC 4.2.1.0), no gene assigned.
- NADH + H+ + 9-methyl-trans-dec-2-enoyl-ACP => NAD + 9-methyl-decanoyl-ACP in the cytosol. 9-methyl-trans-dec-2-enoyl-ACP:NAD+ oxidoreductase (A-specific) (EC 1.3.1.0), encoded by 29397_._19_._peg_._934.
- Malonyl-acyl-carrierprotein- + 9-methyl-decanoyl-ACP => CO2 + ACP + 11-methyl-3-oxo-dodecanoyl-ACP in the cytosol. 9-methyl-decanoyl-ACP:malonyl-[acyl-carrier-protein] C-acyltransferase (decarboxylating) (EC 2.3.1.0), encoded by 29397_._19_._peg_._924 and 29397_._19_._peg_._928.
- NADPH + H+ + 11-methyl-3-oxo-dodecanoyl-ACP => NADP + 11-methyl-3-hydroxy-dodecanoyl-ACP in the cytosol. 11-methyl-3-oxo-dodecanoyl-ACP:NADP+ oxidoreductase (EC 1.1.1.0), no gene assigned.
- 11-methyl-3-hydroxy-dodecanoyl-ACP => H2O + 11-methyl-trans-dodec-2-enoyl-ACP in the cytosol. 11-methyl-3-hydroxy-dodecanoyl-ACP hydro-lyase (EC 4.2.1.0), no gene assigned.
- NADH + H+ + 11-methyl-trans-dodec-2-enoyl-ACP => NAD + 11-methyl-dodecanoyl-ACP in the cytosol. 11-methyl-trans-dodec-2-enoyl-ACP:NAD+ oxidoreductase (A-specific) (EC 1.3.1.0), encoded by 29397_._19_._peg_._934.
- Malonyl-acyl-carrierprotein- + 11-methyl-dodecanoyl-ACP => CO2 + ACP + 13-methyl-3-oxo-tetra-decanoyl-ACP in the cytosol. 11-methyl-dodecanoyl-ACP:malonyl-[acyl-carrier-protein] C-acyltransferase (decarboxylating) (EC 2.3.1.0), encoded by 29397_._19_._peg_._924 and 29397_._19_._peg_._928.
- NADPH + H+ + 13-methyl-3-oxo-tetra-decanoyl-ACP => NADP + 13-methyl-3-hydroxy-tetra-decanoyl-ACP in the cytosol. 13-methyl-3-oxo-tetra-decanoyl-ACP:NADP+ oxidoreductase (EC 1.1.1.0), no gene assigned.
- 13-methyl-3-hydroxy-tetra-decanoyl-ACP => H2O + 13-methyl-trans-tetra-dec-2-enoyl-ACP in the cytosol. 13-methyl-3-hydroxy-tetra-decanoyl-ACP hydro-lyase (EC 4.2.1.0), no gene assigned.
- NADH + H+ + 13-methyl-trans-tetra-dec-2-enoyl-ACP => NAD + 13-methyl-tetra-decanoyl-ACP in the cytosol. 13-methyl-trans-tetra-dec-2-enoyl-ACP:NAD+ oxidoreductase (A-specific) (EC 1.3.1.0), encoded by 29397_._19_._peg_._934.
- Malonyl-acyl-carrierprotein- + 13-methyl-tetra-decanoyl-ACP => CO2 + ACP + 15-methyl-3-oxo-hexa-decanoyl-ACP in the cytosol. 13-methyl-tetra-decanoyl-ACP:malonyl-[acyl-carrier-protein] C-acyltransferase (decarboxylating) (EC 2.3.1.0), encoded by 29397_._19_._peg_._924 and 29397_._19_._peg_._928.
- NADPH + H+ + 15-methyl-3-oxo-hexa-decanoyl-ACP => NADP + 15-methyl-3-hydroxy-hexa-decanoyl-ACP in the cytosol. 15-methyl-3-oxo-hexa-decanoyl-ACP:NADP+ oxidoreductase (EC 1.1.1.0), no gene assigned.
- 15-methyl-3-hydroxy-hexa-decanoyl-ACP => H2O + 15-methyl-trans-hexa-dec-2-enoyl-ACP in the cytosol. 15-methyl-3-hydroxy-hexa-decanoyl-ACP hydro-lyase (EC 4.2.1.0), no gene assigned.
- NADH + H+ + 15-methyl-trans-hexa-dec-2-enoyl-ACP => NAD + 15-methyl-hexa-decanoyl-ACP in the cytosol. 15-methyl-trans-hexa-dec-2-enoyl-ACP:NAD+ oxidoreductase (A-specific) (EC 1.3.1.0), encoded by 29397_._19_._peg_._934.
- NADPH + H+ + 4-methyl-3-oxo-hexanoyl-ACP => NADP + 4-methyl-3-hydroxy-hexanoyl-ACP in the cytosol. 4-methyl-3-oxo-hexanoyl-ACP:NADP+ oxidoreductase (EC 1.1.1.0), no gene assigned.
- 4-methyl-3-hydroxy-hexanoyl-ACP => H2O + 4-methyl-trans-hex-2-enoyl-ACP in the cytosol. 4-methyl-3-hydroxy-hexanoyl-ACP hydro-lyase (EC 4.2.1.0), no gene assigned.
- NADH + H+ + 4-methyl-trans-hex-2-enoyl-ACP => NAD + 4-methyl-hexanoyl-ACP in the cytosol. 4-methyl-trans-hex-2-enoyl-ACP:NAD+ oxidoreductase (A-specific) (EC 1.3.1.0), encoded by 29397_._19_._peg_._934.
- Malonyl-acyl-carrierprotein- + 4-methyl-hexanoyl-ACP => CO2 + ACP + 6-methyl-3-oxo-octanoyl-ACP in the cytosol. 4-methyl-hexanoyl-ACP:malonyl-[acyl-carrier-protein] C-acyltransferase (decarboxylating) (EC 2.3.1.0), encoded by 29397_._19_._peg_._924 and 29397_._19_._peg_._928.
- NADPH + H+ + 6-methyl-3-oxo-octanoyl-ACP => NADP + 6-methyl-3-hydroxy-octanoyl-ACP in the cytosol. 6-methyl-3-oxo-octanoyl-ACP:NADP+ oxidoreductase (EC 1.1.1.0), no gene assigned.
- 6-methyl-3-hydroxy-octanoyl-ACP => H2O + 6-methyl-trans-oct-2-enoyl-ACP in the cytosol. 6-methyl-3-hydroxy-octanoyl-ACP hydro-lyase (EC 4.2.1.0), no gene assigned.
- NADH + H+ + 6-methyl-trans-oct-2-enoyl-ACP => NAD + 6-methyl-octanoyl-ACP in the cytosol. 6-methyl-trans-oct-2-enoyl-ACP:NAD+ oxidoreductase (A-specific) (EC 1.3.1.0), encoded by 29397_._19_._peg_._934.